Transport, Outer Membrane in Neorickettsia sennetsu str Miyayama
Subsystem of EMBL GEMs Neorickettsia sennetsu str Miyayama, a genome-scale metabolic model of Neorickettsia sennetsu str Miyayama. It holds 3 reactions.
The model file names no subsystems; reactions are grouped by the subsystem or pathway that their identifiers have in BiGG, VMH, KEGG or MetaCyc, so a group may be only a fragment of its pathway.

1. 3OXOADPt LPAREN ex RPAREN (3OXOADPt_ex)
   3-Oxoadipate [extracellular space] <-> 3-Oxoadipate [periplasm]

2. Fe-enterobactin transport via ton system (extracellular) (FEENTERtonex)
   Fe-enterobactin [extracellular space] + H+ [periplasm] -> H+ [cytosol] + Fe-enterobactin [periplasm]

3. Salmochelin S4 Fe III transport via ton system extracellular (SALCHS4FEtonex)
   H+ [periplasm] + Salmochelin-S4-Fe-III [extracellular space] -> H+ [cytosol] + Salmochelin-S4-Fe-III [periplasm]